Flavonoid, isoflavonoid, and polyphenol metabolism in Brachyspira pilosicoli 95 1000
Subsystem of AGORA2 Brachyspira pilosicoli 95 1000, a genome-scale metabolic model of Brachyspira pilosicoli 95 1000, version 2.01. It holds 16 reactions and 7 genes.

reaction | equation | compartment | EC | gene rule | PMID
S-Adenosyl-L-methionine:zymosterol C-methyltransferase | S-Adenosyl-L-methionine + zymosterol <=> S-Adenosyl-L-homocysteine + Fecosterol + H+ | cytosol | - | BP951000_RS10905 or BP951000_RS10905 [WP_013245130.1] | -
S-Adenosyl-L-methionine: Cycloartenol Methyltransferase | S-Adenosyl-L-methionine + Cycloartenol <=> 24-Methylenecycloartanol + S-Adenosyl-L-homocysteine + H+ | cytosol | - | BP951000_RS10905 or BP951000_RS10905 [WP_013245130.1] | -
Deoxylimonate A-ring-lactonohydrolase | Deoxylimonate + H2O <=> Deoxylimononic acid D-ring-lactone + H+ | cytosol | - | BP951000_RS00590 or BP951000_RS00590 [WP_014933093.1] | -
hydroxycinnamoyl-CoA:anthocyanidin 3,5-diglucoside 5-O-glucoside-6-O-hydroxycinnamoyltransferase | Caffeoyl-CoA + Pelargonidin 3,5-di-beta-D-glucoside <=> CoA + H+ + Pelargonidin 3-glucoside 5-caffeoylglucoside | cytosol | - | BP951000_RS01865 | -
hydroxycinnamoyl-CoA:anthocyanidin 3,5-diglucoside 5-O-glucoside-6-O-hydroxycinnamoyltransferase | Caffeoyl-CoA + Delphinidin 3,5-diglucoside <=> CoA + Delphinidin 3-glucoside 5-caffoyl-glucoside + H+ | cytosol | - | BP951000_RS01865 | -
hydroxycinnamoyl-CoA:anthocyanidin 3,5-diglucoside 5-O-glucoside-6-O-hydroxycinnamoyltransferase | 4-coumaroyl-CoA(4-) + Pelargonidin 3,5-di-beta-D-glucoside <=> Pelargonidin 3-O-beta-D-glucoside 5-O-(6-coumaroyl-beta-D-glucoside) + CoA | cytosol | - | BP951000_RS01865 | -
hydroxycinnamoyl-CoA:anthocyanidin 3,5-diglucoside 5-O-glucoside-6-O-hydroxycinnamoyltransferase | 4-coumaroyl-CoA(4-) + Delphinidin 3,5-diglucoside <=> Delphinidin 3-O-beta-D-glucoside 5-O-(6-coumaroyl-beta-D-glucoside) + CoA | cytosol | - | BP951000_RS01865 | -
hydroxycinnamoyl-CoA:anthocyanidin 3,5-diglucoside 5-O-glucoside-6-O-hydroxycinnamoyltransferase | Caffeoyl-CoA + Cyanin <=> Cyanidin 3-glucoside 5-caffeoylglucoside + CoA + H+ | cytosol | - | BP951000_RS01865 | -
hydroxycinnamoyl-CoA:anthocyanidin 3,5-diglucoside 5-O-glucoside-6-O-hydroxycinnamoyltransferase | 4-coumaroyl-CoA(4-) + Cyanin <=> Cyanidin 3-O-beta-D-glucoside 5-O-(6-coumaroyl-beta-D-glucoside) + CoA | cytosol | - | BP951000_RS01865 | -
(R)-mandelate:NAD+ 2-oxidoreductase | NAD+ + (R)-Mandelate <=> Benzoylformate + H+ + NADH | cytosol | - | BP951000_RS05755 or BP951000_RS05755 [WP_013244111.1] | -
(R)-(+)-Citronellal:NAD+ Oxidoreductase | H2O + NAD+ + (R)-(+)-Citronellal <=> Citronellate + 2 H+ + NADH | cytosol | - | BP951000_RS05755 or BP951000_RS05755 [WP_013244111.1] | -
(S)-(-)-Citronellal:NAD+ Oxidoreductase | H2O + NAD+ + (S)-3,7-Dimethyloct-6-enal <=> Citronellate + 2 H+ + NADH | cytosol | - | BP951000_RS05755 [WP_013244111.1] or BP951000_RS05755 | -
thiomorpholine-3-carboxylate:NADP+ 5,6-oxidoreductase | NADP+ + Thiomorpholine 3-carboxylate <=> 3,4-Dehydrothiomorpholine-3-carboxylate + H+ + NADPH | cytosol | - | BP951000_RS03020 [WP_013243567.1] or BP951000_RS09445 [WP_013244837.1] | -
thiomorpholine-3-carboxylate:NAD+ 5,6-oxidoreductase | NAD+ + Thiomorpholine 3-carboxylate <=> 3,4-Dehydrothiomorpholine-3-carboxylate + H+ + NADH | cytosol | - | BP951000_RS03020 [WP_013243567.1] or BP951000_RS09445 [WP_013244837.1] | -
violaxanthin-neoxanthin isomerase (epoxide-opening) | Violaxanthin <=> Neoxanthin | cytosol | - | gpmA [BP951000_RS04825] | -
violaxanthin-neoxanthin isomerase (epoxide-opening) | 9-cis-Neoxanthin <=> 9-cis-Violaxanthin | cytosol | - | gpmA [BP951000_RS04825] | -

Genes: BP951000_RS10905, BP951000_RS00590, BP951000_RS01865, BP951000_RS05755, BP951000_RS03020, BP951000_RS09445, gpmA